Pathway: Selenocompound metabolism - Haloplanus rubicundus CBA1113
KEGG pathway haj00450
Organism: Haloplanus rubicundus CBA1113 (Prokaryotes > Archaea > Methanobacteriota > Haloplanus)
Projected from a reference pathway through KEGG orthologs, so not all of it need apply to this organism.
Class: Metabolism > Metabolism of other amino acids

Reactions:
L-Selenocysteine => L-Alanine + Hydrogen selenide. L-Selenocysteine + Reduced acceptor <=> Hydrogen selenide + L-Alanine + Acceptor (R03599, EC 4.4.1.16). Catalysed by cysteine desulfurase / selenocysteine lyase: DU500_01630, DU500_12145.
Selenohomocysteine => L-Selenomethionine. Selenohomocysteine + 5-Methyltetrahydropteroyltri-L-glutamate <=> L-Selenomethionine + Tetrahydropteroyltri-L-glutamate (R09365, EC 2.1.1.14). Catalysed by 5-methyltetrahydropteroyltriglutamate--homocysteine methyltransferase: DU500_10215, DU500_10220.
L-Selenomethionine => Selenomethionyl-tRNA(Met). ATP + L-Selenomethionine + tRNA(Met) <=> AMP + Diphosphate + Selenomethionyl-tRNA(Met) (R04773, EC 6.1.1.10). Catalysed by methionyl-tRNA synthetase: DU500_07115.
Selenite => Hydrogen selenide. Hydrogen selenide + 3 NADP+ + 3 H2O <=> Selenite + 3 NADPH + 5 H+ (R03596, EC 1.8.1.9). Catalysed by thioredoxin reductase (NADPH): DU500_01505, DU500_06425, DU500_11615, DU500_13940.
Methylselenic acid => Methaneselenol. 2 NADPH + 2 H+ + Methylselenic acid <=> 2 NADP+ + 2 H2O + Methaneselenol (R09372, EC 1.8.1.9). Catalysed by thioredoxin reductase (NADPH): DU500_01505, DU500_06425, DU500_11615, DU500_13940.
